One subsystem of BiGGr 374923_7, a genome-scale metabolic model of Shigella flexneri 1a (genome 374923.7): 24 reactions and 24 genes.

1. 3-deoxy-D-arabino-heptulosonate 7-phosphate synthetase, EC 2.5.1.54
   D-erythrose 4-phosphate(2-) + water + phosphonatoenolpyruvate -> 7-phospho-2-dehydro-3-deoxy-D-arabino-heptonate + hydrogenphosphate  (cytosol)
   Genes: IEOAGEKA_01698 or IEOAGEKA_04039 or IEOAGEKA_02891

2. 3-dehydroquinate synthase, EC 4.2.3.4
   7-phospho-2-dehydro-3-deoxy-D-arabino-heptonate -> 3-dehydroquinate + hydrogenphosphate  (cytosol)
   Genes: IEOAGEKA_00902

3. 3-dehydroquinate dehydratase, irreversible, EC 4.2.1.10
   3-dehydroquinate -> 3-dehydroshikimate + water  (cytosol)
   Genes: IEOAGEKA_02668

4. shikimate dehydrogenase, EC 1.1.1.25, 1.1.1.282
   3-dehydroshikimate + hydron + NADPH(4-) <-> NADP(3-) + shikimate  (cytosol)
   Genes: IEOAGEKA_00998 or IEOAGEKA_02669

5. Quinate dehydrogenase (NADP)
   NADP(3-) + (-)-quinic acid -> 3-dehydroquinate + 2 hydron + NADPH(4-)  (cytosol)
   Genes: IEOAGEKA_02669

6. indole-3-glycerol-phosphate synthase, EC 4.1.1.48
   1-(2-carboxylatophenylamino)-1-deoxy-D-ribulose 5-phosphate(3-) + hydron -> (1S,2R)-1-C-(indol-3-yl)glycerol 3-phosphate(2-) + carbon dioxide + water  (cytosol)
   Genes: IEOAGEKA_03188

7. tryptophan synthase (indoleglycerol phosphate), EC 4.1.2.8, 4.2.1.20
   (1S,2R)-1-C-(indol-3-yl)glycerol 3-phosphate(2-) -> glyceraldehyde 3-phosphate(2-) + 3H-indole  (cytosol)
   Genes: IEOAGEKA_03190 and IEOAGEKA_03189

8. Tryptophanase (L-tryptophan), EC 4.1.99.1
   water + L-tryptophan zwitterion <-> 3H-indole + ammonium + pyruvate  (cytosol)
   Genes: IEOAGEKA_00556

9. tryptophan synthase (indole), EC 4.2.1.122, 4.2.1.20
   3H-indole + L-serine -> water + L-tryptophan zwitterion  (cytosol)
   Genes: IEOAGEKA_03190 and IEOAGEKA_03189

10. tryptophan synthase (indoleglycerol phosphate), EC 4.2.1.20
   (1S,2R)-1-C-(indol-3-yl)glycerol 3-phosphate(2-) + L-serine -> glyceraldehyde 3-phosphate(2-) + water + L-tryptophan zwitterion  (cytosol)
   Genes: IEOAGEKA_03190 and IEOAGEKA_03189

11. prephenate dehydratase, EC 4.2.1.51, 4.2.1.91
   hydron + prephenate(2-) -> carbon dioxide + water + keto-phenylpyruvate  (cytosol)
   Genes: IEOAGEKA_01700

12. phenylalanine transaminase, EC 2.6.1.1, 2.6.1.5, 2.6.1.57
   2-oxoglutarate(2-) + L-phenylalanine zwitterion <-> L-glutamate(1-) + keto-phenylpyruvate  (cytosol)
   Genes: IEOAGEKA_00084 or IEOAGEKA_03623 or IEOAGEKA_00436

13. tyrosine transaminase, EC 2.6.1.1, 2.6.1.5, 2.6.1.57
   2-oxoglutarate(2-) + L-tyrosine <-> 3-(4-hydroxyphenyl)pyruvate + L-glutamate(1-)  (cytosol)
   Genes: IEOAGEKA_00084 or IEOAGEKA_03623 or IEOAGEKA_00436

14. shikimate kinase, EC 2.7.1.71
   ATP(4-) + shikimate -> ADP(3-) + hydron + 3-phosphonatoshikimate(3-)  (cytosol)
   Genes: IEOAGEKA_00901 or IEOAGEKA_04269

15. 3-phosphoshikimate 1-carboxyvinyltransferase, EC 2.5.1.19
   phosphonatoenolpyruvate + 3-phosphonatoshikimate(3-) <-> 5-O-(1-carboxylatovinyl)-3-phosphonatoshikimate + hydrogenphosphate  (cytosol)
   Genes: IEOAGEKA_03647

16. chorismate synthase, EC 4.2.3.5
   5-O-(1-carboxylatovinyl)-3-phosphonatoshikimate -> chorismate(2-) + hydrogenphosphate  (cytosol)
   Genes: IEOAGEKA_01979

17. anthranilate synthase, EC 4.1.3.27
   chorismate(2-) + L-glutamine -> anthranilate + L-glutamate(1-) + hydron + pyruvate  (cytosol)
   Genes: IEOAGEKA_03187 and IEOAGEKA_03186

18. anthranilate phosphoribosyltransferase, EC 2.4.2.18
   anthranilate + 5-O-phosphonato-alpha-D-ribofuranosyl diphosphate(5-) -> diphosphate(3-) + N-(5-phosphonato-beta-D-ribosyl)anthranilate  (cytosol)
   Genes: IEOAGEKA_03187

19. phosphoribosylanthranilate isomerase (irreversible), EC 5.3.1.24
   N-(5-phosphonato-beta-D-ribosyl)anthranilate -> 1-(2-carboxylatophenylamino)-1-deoxy-D-ribulose 5-phosphate(3-)  (cytosol)
   Genes: IEOAGEKA_03188

20. acetyl-CoA:anthranilate acetyltransferase
   acetyl-CoA(4-) + anthranilate -> N-acetylanthranilate + coenzyme A(4-)  (cytosol)
   Genes: GAP

21. chorismate mutase, EC 5.4.99.5
   chorismate(2-) -> prephenate(2-)  (cytosol)
   Genes: IEOAGEKA_01700 or IEOAGEKA_01699

22. prephenate dehydrogenase, EC 1.3.1.12
   NAD(1-) + prephenate(2-) -> 3-(4-hydroxyphenyl)pyruvate + carbon dioxide + NADH(2-)  (cytosol)
   Genes: IEOAGEKA_01699

23. phospho-L-tyrosine phosphatase (periplasmic)
   water + O(4)-phosphonatotyrosine(2-) -> hydrogenphosphate + L-tyrosine  (periplasm)
   Genes: IEOAGEKA_00086

24. Quinate dehydrogenase, EC 1.1.1.24, 1.1.1.282
   NAD(1-) + (-)-quinic acid -> 3-dehydroquinate + 2 hydron + NADH(2-)  (cytosol)
   Genes: IEOAGEKA_02669

Subsystem: Tyrosine, Tryptophan, and Phenylalanine Metabolism